A KEGG organism pathway
Organism: Chryseobacterium indoltheticum (Prokaryotes > Bacteria > Bacteroidota > Chryseobacterium)
Projected from a reference pathway through KEGG orthologs, so not all of it need apply to this organism.

Reactions
  2-Hydroxy-6-ketononatrienedioate => 2-Hydroxy-2,4-pentadienoate. 2-Hydroxy-6-ketononatrienedioate + H2O <=> 2-Hydroxy-2,4-pentadienoate + Fumarate (R06789, EC 3.7.1.14). Catalysed by 2-hydroxy-6-oxonona-2,4-dienedioate hydrolase: EG358_01155.
  Succinate + 2-Hydroxy-2,4-pentadienoate => 2-Hydroxy-6-oxonona-2,4-diene-1,9-dioate. 2-Hydroxy-2,4-pentadienoate + Succinate <=> 2-Hydroxy-6-oxonona-2,4-diene-1,9-dioate + H2O (R02603, EC 3.7.1.14). Catalysed by 2-hydroxy-6-oxonona-2,4-dienedioate hydrolase: EG358_01155.
  epsilon-Caprolactone => 6-Hydroxyhexanoic acid. epsilon-Caprolactone + H2O <=> 6-Hydroxyhexanoic acid (R03751, EC 3.1.1.17). Catalysed by gluconolactonase: EG358_09645.

Name of this pathway: Degradation of aromatic compounds - Chryseobacterium indoltheticum
KEGG pathway cil01220
Class: Pathway map
